Lactobacillus reuteri strain KLR3005 (Tjmoutinho/Lactobacillus): Propanoate metabolism
Organism: Limosilactobacillus reuteri
9 reactions and 15 genes.
The model file names no subsystems; reactions are grouped by the subsystem or pathway that their identifiers have in BiGG, VMH, KEGG or MetaCyc, so a group may be only a fragment of its pathway.

1. (S)-2-Methyl-3-oxopropanoyl-CoA:pyruvate carboxyltransferase, EC 2.1.3.1
   Pyruvate + D-methylmalonyl-CoA ⇌ Oxaloacetate + Propionyl-CoA  (cytosol)
   Genes: 1598_._302_._peg_._705

2. Malonyl-CoA:pyruvate carboxytransferase, EC 2.1.3.1
   Pyruvate + Malonyl-CoA ⇌ Acetyl-CoA + Oxaloacetate  (cytosol)
   Genes: 1598_._302_._peg_._705

3. propanoyl-CoA:phosphate propanoyltransferase, EC 2.3.1.-, 2.3.1.222, 2.3.1.8
   Phosphate + Propionyl-CoA ⇌ CoA + Propionyl phosphate  (cytosol)
   Genes: 1598_._302_._peg_._270

4. ATP:propanoate phosphotransferase, EC 2.7.2.1, 2.7.2.15
   ATP + Propionate ⇌ ADP + Propionyl phosphate  (cytosol)
   Genes: 1598_._302_._peg_._2197 or 1598_._302_._peg_._332

5. Propane-1,2-diol hydro-lyase, EC 4.2.1.28
   1,2-Propanediol → H2O + Propanal  (cytosol)
   Genes: 1598_._302_._peg_._2183 or 1598_._302_._peg_._2185 or 1598_._302_._peg_._2184

6. Propane-1,3-diol:NAD+ 1-oxidoreductase, EC 1.1.1.1, 1.1.1.202
   NADH + H+ + Propanal ⇌ NAD + Optal  (cytosol)
   Genes: 1598_._302_._peg_._1108

7. 3-oxopropanoate:NADP+ oxidoreductase (CoA-malonylating), EC 1.2.1.-, 1.2.1.18, 1.2.1.75
   NADP + CoA + 3-Oxopropanoate ⇌ NADPH + H+ + Malonyl-CoA  (cytosol)
   Genes: 1598_._302_._peg_._1812

8. 2-Hydroxybutyrate:NAD+ oxidoreductase, EC 1.1.1.27
   NAD + 2-Hydroxybutyrate ⇌ NADH + H+ + 2-Oxobutyrate  (cytosol)
   Genes: 1598_._302_._peg_._1306 or 1598_._302_._peg_._159 or 1598_._302_._peg_._1672 or 1598_._302_._peg_._2104 or 1598_._302_._peg_._388 or 1598_._302_._peg_._482

9. propanoyl-CoA:formate C-propanoyltransferase, EC 2.3.1.-, 2.3.1.54
   CoA + 2-Oxobutyrate → Formate + Propionyl-CoA  (cytosol)